A KEGG organism pathway
Organism: Escherichia coli APEC O78 (APEC) (Prokaryotes > Bacteria > Enterobacteria > Escherichia)
Projected from a reference pathway through KEGG orthologs, so not all of it need apply to this organism.

[Reactions]
  di-trans,poly-cis-Undecaprenyl diphosphate => di-trans,poly-cis-Undecaprenyl phosphate. di-trans,poly-cis-Undecaprenyl diphosphate + H2O <=> di-trans,poly-cis-Undecaprenyl phosphate + Orthophosphate (R05627, EC 3.6.1.27). Catalysed by undecaprenyl-diphosphatase: APECO78_19095; undecaprenyl-diphosphatase: APECO78_07875.
  UDP-N-acetyl-D-glucosamine + di-trans,poly-cis-Undecaprenyl phosphate => N-Acetyl-alpha-D-glucosaminyl-diphospho-ditrans,octacis-undecaprenol. UDP-N-acetyl-D-glucosamine + di-trans,poly-cis-Undecaprenyl phosphate <=> N-Acetyl-alpha-D-glucosaminyl-diphospho-ditrans,octacis-undecaprenol + UMP (R12859, EC 2.7.8.33). Catalysed by UDP-GlcNAc:undecaprenyl-phosphate/decaprenyl-phosphate GlcNAc-1-phosphate transferase: APECO78_22765.

[Compounds on the reference map, across all species]
UDP-N-acetyl-alpha-D-glucosamine; Choline; D-Alanine; CDP-choline; Phosphatidylglycerol; CDP-glycerol; Choline phosphate; 1,2-Diacyl-sn-glycerol; CDP-ribitol; di-trans,poly-cis-Undecaprenyl diphosphate; UDP-2-acetamido-4-dehydro-2,6-dideoxyglucose; di-trans,poly-cis-Undecaprenyl phosphate; N-Acetyl-beta-D-mannosaminyl-(1->4)-N-acetyl-alpha-D-glucosaminyl-diphospho-ditrans,octacis-undecaprenol; UDP-D-glucose; UDP-D-galactose; UDP-N-acetyl-D-glucosamine; UDP-N-acetyl-D-galactosamine; UDP-N-acetyl-D-mannosamine; beta-GlcNAc-P-undecaprenol; N-Acetyl-alpha-D-glucosaminyl-diphospho-ditrans,octacis-undecaprenol; 4-O-[(2R)-1-Glycerophospho]-N-acetyl-beta-D-mannosaminyl-(1->4)-N-acetyl-alpha-D-glucosaminyl-diphospho-ditrans,octacis-undecaprenol; PolyGroP-WTA; alpha-Glycosylated WTA; Und-PP-GlcNAc-ManNAc-GroP-RboP; PolyRboP-WTA; beta-Glycosylated WTA; (Ala)1 (Glc)1 (GlcNAc)1 (Gro)1 (ManNAc)1 (Rib-ol)2 (*)1 (P)3 (PP-Und)1; (GlcNAc)1 (Gro)2 (ManNAc)1 (P)2 (PP-Und)1; (GlcNAc)1 (Gro)2 (ManNAc)1 (Rib-ol)1 (*)1 (P)3 (PP-Und)1; alpha-O-GlcNAcylated WTA; (Ala)1 (GlcNAc)2 (Gro)2 (ManNAc)1 (Rib-ol)1 (*)1 (P)3 (PP-Und)1; beta-O-GlcNAcylated WTA; (Ala)1 (GlcNAc)2 (Gro)2 (ManNAc)1 (Rib-ol)1 (*)1 (P)3 (PP-Und)1; (GlcNAc)2 (Gro)2 (ManNAc)1 (Rib-ol)1 (*)1 (P)3 (PP-Und)1; (Ala)1 (GlcNAc)2 (Gro)2 (ManNAc)1 (Rib-ol)1 (*)1 (P)3 (PP-Und)1; (Ala)1 (Glc)1 (GlcNAc)1 (Gro)2 (ManNAc)1 (*)1 (P)2 (PP-Und)1; beta-Glc-DAG; Glc2-DAG; GroP-Glc2DAG; Polyglycerolphosphate lipoteichoic acid; (DAG)1 (Glc)2 (GlcNAc)1 (Gro)2 (*)1 (P)2; (Ala)1 (DAG)1 (Glc)2 (GlcNAc)1 (Gro)2 (*)1 (P)2; alpha-Glc-DAG; GalGlc-DAG; GroP-Gal-Glc-DAG; Polyglycerolphosphate lipoteichoic acid; Und-P-Gal; (DAG)1 (Gal)2 (Glc)1 (Gro)2 (*)1 (P)2; (Ala)1 (DAG)1 (Gal)2 (Glc)1 (Gro)2 (*)1 (P)2; UDP-AATGal; (FucNAc4N)1 (PP-Und)1; (FucNAc4N)1 (Glc)1 (PP-Und)1; (FucNAc4N)1 (Glc)1 (Rib-ol)1 (P)1 (PP-Und)1; (FucNAc4N)1 (GalNAc)1 (Glc)1 (Rib-ol)1 (P)1 (PP-Und)1; (FucNAc4N)1 (GalNAc)2 (Glc)1 (Rib-ol)1 (P)1 (PP-Und)1; (Cho)1 (FucNAc4N)1 (GalNAc)2 (Glc)1 (Rib-ol)1 (P)2 (PP-Und)1; (Cho)2 (FucNAc4N)1 (GalNAc)2 (Glc)1 (Rib-ol)1 (P)3 (PP-Und)1; (Cho)4 (FucNAc4N)2 (GalNAc)4 (Glc)2 (Rib-ol)2 (*)1 (P)6 (PP-Und)1; (Cho)4 (DAG)1 (FucNAc4N)2 (GalNAc)4 (Glc)3 (Rib-ol)2 (*)1 (P)6

This pathway is Teichoic acid biosynthesis - Escherichia coli APEC O78 (APEC).
KEGG pathway ecoa00552
Class: Metabolism > Glycan biosynthesis and metabolism

Teichoic acids (TAs) are a class of cell surface glycopolymers found in the cell wall of Gram-positive bacteria. They are anionic polymers consisting of glycerol phosphate (GroP) or ribitol phosphate (RboP) repeat units linked by phosphodiester bonds. There are two types of teichoic acids: wall teichoic acid (WTA), which is attached to peptidoglycan by a disaccharide linkage unit, and lipoteichoic acid (LTA), which is attached to the plasma membrane by the Glc-DAG anchor. The repat units of both WTA and LTA may further be modified by glycosyl residues and/or D-alanine esters, generating structural variations.

[Related pathways]
  Glycerolipid metabolism; Terpenoid backbone biosynthesis
